Anaplerotic Reactions in Treponema vincentii F0403
Subsystem of EMBL GEMs Treponema vincentii F0403, a genome-scale metabolic model of Treponema vincentii F0403. It holds 4 reactions and 4 genes.
The model file names no subsystems; reactions are grouped by the subsystem or pathway that their identifiers have in BiGG, VMH, KEGG or MetaCyc, so a group may be only a fragment of its pathway.

reaction | equation | compartment | EC | gene rule | PMID
Malic enzyme (NAD) | L-Malate + Nicotinamide adenine dinucleotide → CO2 + Nicotinamide adenine dinucleotide - reduced + Pyruvate | cytosol | 1.1.1.39 | HMPREF1222_RS07765 [WP_016518942_1] | -
Malic enzyme (NADP) | L-Malate + Nicotinamide adenine dinucleotide phosphate → CO2 + Nicotinamide adenine dinucleotide phosphate - reduced + Pyruvate | cytosol | 1.1.1.40 | HMPREF1222_RS05930 [WP_016518626_1] | -
Inorganic diphosphatase | H2O + Diphosphate → H+ + 2 Phosphate | cytosol | 3.6.1.1 | mazG [WP_016517763_1] | -
Phosphoenolpyruvate carboxykinase | ATP + Oxaloacetate → ADP + CO2 + Phosphoenolpyruvate | cytosol | 4.1.1.49 | HMPREF1222_RS04010 [WP_016518318_1] | -

Genes: HMPREF1222_RS07765, HMPREF1222_RS05930, mazG, HMPREF1222_RS04010